Model Exported from COBRA Toolbox (emilpaulitz/PCM): MetaCyc:5-aminoimidazole ribonucleotide biosynthesis I
Organism: Arabidopsis thaliana
4 reactions and 11 genes.

reaction | equation | compartment | EC | gene rule | PMID
PRAM_GAR lygase | Adenosine 5-triphosphate + Glycine + 5-phospho-beta-D-ribosylaminium → Adenosine 5-diphosphate + Orthophosphate + H+, proton + 5-phosphoribosylglycineamide | chloroplast | 6.3.4.13 | LOC121989520 or LOC121998452 | -
5-phosphoribosylamine:diphosphate phospho-alpha-D-ribosyltransferase (glutamate-amidating) | Diphosphate, Pyrophosphate + Glutamate + 5-phospho-beta-D-ribosylaminium ⇌ H2O, water + Glutamine + 5-Phosphoribosyl 1-pyrophosphate | chloroplast | 2.4.2.14 | LOC122009408 or LOC122009410 or LOC122016418 | -
FGAM_L-glutamate amido-ligase | H2O, water + Adenosine 5-triphosphate + Glutamine + 5-phosphoribosyl-formylglycinamide → Adenosine 5-diphosphate + Orthophosphate + Glutamate + H+, proton + 5-phosphoribosyl-N-formyl glycineamidine | chloroplast | 6.3.5.3 | - | -
2-Formamido-5-phospo-ribosyl acetamide cyclo-ligase | Adenosine 5-triphosphate + 5-phosphoribosyl-N-formyl glycineamidine → Adenosine 5-diphosphate + Orthophosphate + H+, proton + 5-Aminoimidazole ribonucleotide | chloroplast | 6.3.3.1 | LOC122027581 or LOC122029735 or LOC122032776 or LOC122033967 or lcl_NC_056004.1_prot_XP_042442501.1_1376 or lcl_NC_056005.1_prot_XP_042444785.1_1313 | -

Genes: LOC122009408, LOC122009410, LOC122016418, LOC122027581, LOC122029735, LOC122032776, LOC122033967, lcl_NC_056004.1_prot_XP_042442501.1_1376, lcl_NC_056005.1_prot_XP_042444785.1_1313, LOC121989520, LOC121998452